One subsystem of Salmonella_consensus_build_1 - 99287 (wbryant/incognito), a genome-scale metabolic model of Salmonella enterica subsp. enterica serovar Typhimurium str. LT2: 8 reactions and 9 genes.

1. Isocitrate lyase, EC 4.1.3.1
   Isocitrate → Succinate + Glyoxylate  (cytosol)
   Genes: aceA [STM4184]

2. malate synthase, EC 2.3.3.9
   H2O + Acetyl-CoA + Glyoxylate → H + Coenzyme-A + L-Malate  (cytosol)
   Genes: aceB [STM4183]

3. malic enzyme NAD, EC 1.1.1.38, 1.1.1.39
   Nicotinamide-adenine-dinucleotide + L-Malate → Nicotinamide-adenine-dinucleotide--reduced + CO2 + Pyruvate  (cytosol)
   Genes: sfcA [STM1566]

4. malic enzyme NADP, EC 1.1.1.40
   Nicotinamide-adenine-dinucleotide-phosphate + L-Malate → Nicotinamide-adenine-dinucleotide-phosphate--reduced + CO2 + Pyruvate  (cytosol)
   Genes: maeB [STM2472]

5. inorganic diphosphatase, EC 3.6.1.1
   H2O + Diphosphate → H + 2 Phosphate  (cytosol)
   Genes: ppa [STM4414] or ppx [STM2502] or surE [STM2927]

6. inorganic triphosphatase, EC 3.6.1.25
   H2O + Inorganic-triphosphate → Phosphate + H + Diphosphate  (cytosol)
   Genes: surE [STM2927] or ppx [STM2502]

7. phosphoenolpyruvate carboxylase, EC 4.1.1.31
   H2O + CO2 + Phosphoenolpyruvate → Phosphate + H + Oxaloacetate  (cytosol)
   Genes: ppc [STM4119]

8. phosphoenolpyruvate carboxykinase, EC 4.1.1.49
   ATP + Oxaloacetate → ADP + CO2 + Phosphoenolpyruvate  (cytosol)
   Genes: pckA [STM3500]

Genes: aceA, aceB, sfcA, maeB, ppa, ppx, surE, ppc, pckA

Subsystem: Anaplerotic Reactions